Sulfur cycle - Streptomyces collinus
KEGG pathway sci01320
Organism: Streptomyces collinus (Prokaryotes > Bacteria > Actinomycetota > Streptomyces)
Genes are placed on KEGG's reference pathway by orthology. The organism may not use every step.
Only part of this genome's gene assignments is listed here.
Class: Pathway map

Assimilatory sulfate reduction, sulfate => H2S (module M00176, complete in this genome)
(1) Sulfate => Adenylyl sulfate. ATP + Sulfate <=> Diphosphate + Adenylyl sulfate (R00529, EC 2.7.7.4). Catalysed by sulfate adenylyltransferase subunit 1: B446_28700; sulfate adenylyltransferase subunit 2: B446_28705.
(2) Adenylyl sulfate => 3'-Phosphoadenylyl sulfate. ATP + Adenylyl sulfate <=> ADP + 3'-Phosphoadenylyl sulfate (R00509, EC 2.7.1.25). Catalysed by adenylylsulfate kinase: B446_28710.
(3) 3'-Phosphoadenylyl sulfate => Sulfite. Thioredoxin + 3'-Phosphoadenylyl sulfate <=> Thioredoxin disulfide + Sulfite + Adenosine 3',5'-bisphosphate (R02021, EC 1.8.4.8). Catalysed by phosphoadenosine phosphosulfate reductase: B446_28715.
(4) Sulfite => Hydrogen sulfide. Hydrogen sulfide + 6 Oxidized ferredoxin + 3 H2O <=> Sulfite + 6 Reduced ferredoxin + 6 H+ (R00859, EC 1.8.7.1). Catalysed by sulfite reductase (ferredoxin): B446_28725.

Further reactions
  Hydrogen sulfide => L-Cysteine. O-Acetyl-L-serine + Hydrogen sulfide <=> L-Cysteine + Acetate (R00897, EC 2.5.1.47). Catalysed by cysteine synthase: B446_05405.

Modules complete in this genome
  Assimilatory sulfate reduction, sulfate => H2S (M00176)
